Path2Models BMID000000141361: Carbon fixation pathways in prokaryotes
Organism: Escherichia fergusonii (strain ATCC 35469 / DSM 13698 / CDC 0568-73)
30 reactions and 97 genes.
The model assigns no subsystems; reactions are grouped by the KEGG pathway of their KEGG reaction, so a group may be only a fragment of its pathway. Arrows are two-way because the pipeline did not curate directions.

reaction | equation | compartment | EC | gene rule | PMID
Succinate:CoA ligase (ADP-forming) | ADP + phosphate + succinyl-CoA(5-) ⇌ CoA + succinate(2-) + ATP | intracellular | 6.2.1.4, 6.2.1.5 | EFER_2384 or EFER_2385 or EFER_4151 or EFER_4152 | -
Succinate:(acceptor) oxidoreductase | H(+) + succinate(2-) + FAD ⇌ H(+) + FADH2 + fumarate(2-) | intracellular | 1.3.5.1, 1.3.99.1 | EFER_2388 or EFER_2389 or EFER_2390 or EFER_2391 or EFER_4205 or EFER_4206 or EFER_4207 or EFER_4208 | -
(S)-malate hydro-lyase (fumarate-forming) | H2O + fumarate(2-) ⇌ (S)-malate | intracellular | 4.2.1.2 | EFER_1425 or EFER_1426 or EFER_2382 or EFER_4176 or MetaCyc_GJJM_1419_MONOMER or MetaCyc_GJJM_1420_MONOMER or MetaCyc_GJJM_3228_MONOMER or MetaCyc_GJJM_4167_MONOMER | -
(S)-malate:NAD+ oxidoreductase | H(+) + NADH(2-) + oxaloacetate ⇌ NAD(+) + (S)-malate | intracellular | 1.1.1.299, 1.1.1.37, 1.1.1.38 | EFER_3213 or MetaCyc_GJJM_3232_MONOMER | -
succinyl-CoA:malate CoA-transferase | succinyl-CoA(5-) + (S)-malate ⇌ (S)-malyl-CoA + succinate(2-) | intracellular | 2.8.3.- | EFER_2384 or EFER_2385 or EFER_4151 or EFER_4152 | -
(3S)-3-carboxy-3-hydroxypropanoyl-CoA glyoxylate-lyase (acetyl-CoA-forming) | acetyl-CoA(4-) + glyoxylate ⇌ (S)-malyl-CoA | intracellular | 4.1.3.24 | MetaCyc_GJJM_35_MONOMER | -
(S)-3-Hydroxybutanoyl-CoA:NAD+ oxidoreductase | H(+) + NADH(2-) + acetoacetyl-CoA(4-) ⇌ (S)-3-hydroxybutanoyl-CoA(4-) + NAD(+) | intracellular | 1.1.1.157, 1.1.1.211, 1.1.1.35 | EFER_0823 or EFER_3635 or EFER_1601 | -
(S)-3-Hydroxybutanoyl-CoA hydro-lyase | H2O + crotonoyl-CoA(4-) ⇌ (S)-3-hydroxybutanoyl-CoA(4-) | intracellular | 4.2.1.-, 4.2.1.116, 4.2.1.17, 4.2.1.55 | EFER_0823 or EFER_1603 or EFER_3635 or MetaCyc_GJJM_1598_MONOMER | -
5-methyltetrahydrofolate:NAD+ oxidoreductase | H(+) + NADH(2-) + (6R)-5,10-methylenetetrahydrofolate ⇌ 5-methyltetrahydrofolate(2-) + NAD(+) | intracellular | 1.5.1.20 | EFER_3821 or MetaCyc_GJJM_3819_MONOMER | -
isocitrate hydro-lyase (cis-aconitate-forming) | H2O + cis-aconitate(3-) ⇌ isocitrate(3-) | intracellular | 4.2.1.3 | EFER_0139 or EFER_1678 or EFER_3665 or EFER_3667 | -
Isocitrate:NADP+ oxidoreductase (decarboxylating) | CO(2) + 2-oxoglutarate + NADPH ⇌ NADP(+) + isocitrate(3-) | intracellular | 1.1.1.42 | EFER_1794 or EFER_3668 | -
3-hydroxypropionate:NADP+ oxidoreductase | H(+) + 3-oxopropanoate + NADPH ⇌ NADP(+) + 3-hydroxypropanoate | intracellular | 1.1.1.-, 1.1.1.298 | EFER_1536 | -
5,10-methylenetetrahydrofolate:NADP+ oxidoreductase | (6R)-5,10-methylenetetrahydrofolate + NADP(+) ⇌ (6R)-5,10-methenyltetrahydrofolate + NADPH | intracellular | 1.5.1.5 | EFER_0571 or MetaCyc_GJJM_567_MONOMER | -
5,10-Methenyltetrahydrofolate 5-hydrolase (decyclizing) | H2O + (6R)-5,10-methenyltetrahydrofolate ⇌ H(+) + 10-formyltetrahydrofolate(2-) | intracellular | 3.5.4.9, 6.3.4.3 | EFER_0571 or MetaCyc_GJJM_567_MONOMER | -
Formate:tetrahydrofolate ligase (ADP-forming) | ATP + formate + (6S)-5,6,7,8-tetrahydrofolate ⇌ 10-formyltetrahydrofolate(2-) + ADP + phosphate | intracellular | 3.5.4.9, 6.3.4.3 | EFER_0676 or EFER_1224 or EFER_3748 or MetaCyc_GJJM_567_MONOMER | -
formate:NADP+ oxidoreductase | formate + NADP(+) ⇌ CO(2) + NADPH | intracellular | 1.2.1.2, 1.2.1.43 | EFER_1489 or EFER_1491 or EFER_1492 or EFER_3882 or EFER_3884 or EFER_3885 or EFER_4292 | -
phosphate:oxaloacetate carboxy-lyase (adding phosphate;phosphoenolpyruvate-forming) | H(+) + oxaloacetate + phosphate ⇌ CO(2) + H2O + phosphoenolpyruvate | intracellular | 4.1.1.31 | EFER_3807 or EFER_3369 | -
pyruvate:ferredoxin 2-oxidoreductase (CoA-acetylating) | H(+) + CO(2) + reduced ferredoxin + acetyl-CoA(4-) ⇌ CoA + oxidized ferredoxin + pyruvate | intracellular | 1.2.7.-, 1.2.7.1 | EFER_0135 or EFER_0136 or EFER_0137 or EFER_0965 or EFER_1048 or EFER_1995 or EFER_3812 or EFER_4150 or EFER_1622 | -
2-oxoglutarate:ferredoxin oxidoreductase (decarboxylating) | 2 H(+) + CO(2) + 2 reduced ferredoxin + succinyl-CoA(5-) ⇌ CoA + 2 oxidized ferredoxin + 2-oxoglutarate | intracellular | 1.2.7.3 | EFER_0137 or EFER_2386 or EFER_2387 or EFER_4149 or EFER_4150 | -
ATP:pyruvate,water phosphotransferase | H2O + pyruvate + ATP ⇌ 2 H(+) + AMP + phosphoenolpyruvate + phosphate | intracellular | 2.7.9.2 | EFER_1362 or EFER_1218 or EFER_1376 or MetaCyc_GJJM_1354_MONOMER | -
Pyruvate:carbon-dioxide ligase (ADP-forming) | pyruvate + ATP + bicarbonate ⇌ H(+) + oxaloacetate + ADP + phosphate | intracellular | 6.4.1.1 | EFER_0028 or EFER_0029 or EFER_0030 or EFER_3127 | -
acetyl-CoA:oxaloacetate C-acetyltransferase [(pro-S)-carboxymethyl-forming, ADP-phosphorylating] | CoA + citrate + ATP ⇌ acetyl-CoA(4-) + oxaloacetate + ADP + phosphate | intracellular | 2.3.3.8, 4.1.3.6 | EFER_2394 or EFER_0033 or EFER_0034 or EFER_0035 | -
Acetate:CoA ligase (AMP-forming) | diphosphate(3-) + AMP + acetyl-CoA(4-) ⇌ CoA + acetate + ATP | intracellular | 6.2.1.1 | EFER_4296 or MetaCyc_GJJM_4288_MONOMER | -
ATP:acetate phosphotransferase | acetyl phosphate(2-) + ADP ⇌ acetate + ATP | intracellular | 2.7.2.1, 2.7.2.15 | EFER_0872 or EFER_2027 or MetaCyc_GJJM_867_MONOMER or MetaCyc_GJJM_1216_MONOMER or MetaCyc_GJJM_2021_MONOMER | -
Acetyl-CoA:acetyl-CoA C-acetyltransferase | CoA + acetoacetyl-CoA(4-) ⇌ 2 acetyl-CoA(4-) | intracellular | 2.3.1.16, 2.3.1.9 | EFER_0935 or EFER_2775 | -
acetyl-CoA:phosphate acetyltransferase | CoA + acetyl phosphate(2-) ⇌ acetyl-CoA(4-) + phosphate | intracellular | 2.3.1.8 | EFER_0871 or EFER_0721 or MetaCyc_GJJM_714_MONOMER or MetaCyc_GJJM_866_MONOMER | -
Acetyl-CoA:carbon-dioxide ligase (ADP-forming) | H(+) + malonyl-CoA(5-) + ADP + phosphate ⇌ acetyl-CoA(4-) + ATP + bicarbonate | intracellular | 6.4.1.2 | EFER_0208 or EFER_0847 or EFER_3234 or EFER_3235 | -
citrate hydro-lyase (cis-aconitate-forming) | H2O + cis-aconitate(3-) ⇌ citrate | intracellular | 4.2.1.3, 4.2.1.4 | EFER_0139 or EFER_1678 or EFER_3665 or EFER_3667 or MetaCyc_GJJM_3671_MONOMER or MetaCyc_GJJM_140_MONOMER or MetaCyc_GJJM_1670_MONOMER or MetaCyc_GJJM_3675_MONOMER | -
3-Hydroxypropionyl-CoA hydro-lyase | H2O + acryloyl-CoA(4-) ⇌ 3-hydroxypropanoyl-CoA(4-) | intracellular | 4.2.1.116, 4.2.1.17 | EFER_0823 or EFER_1603 or EFER_3635 | -
Vinylacetyl-CoA delta3-delta2-isomerase | crotonoyl-CoA(4-) ⇌ vinylacetyl-CoA(4-) | intracellular | 5.3.3.3 | MetaCyc_GJJM_3083_MONOMER | -